One subsystem of AGORA2 Escherichia coli STEC H 1 8, a genome-scale metabolic model of Escherichia coli STEC H 1 8, version 2.01: 10 reactions and 15 genes.

1. Alanine Racemase, EC 5.1.1.1
   L-alanine <=> D-alanine  (cytosol)
   Genes: 754088.3.1466.peg or 754088.3.4952.peg

2. D-alanine--D-alanine ligase (EC 6.3.2.4)
   2 D-alanine + ATP => ADP + D-Alanyl-D-alanine + proton + hydrogenphosphate  (cytosol)

3. D-Amino acid dehydrogenase, EC 1.4.99.1
   D-alanine + Flavin adenine dinucleotide oxidized + Water => Flavin adenine dinucleotide reduced + Ammonium + Pyruvate  (cytosol)
   Genes: ECSTECH18_RS01760

4. Argininosuccinate Lyase, EC 4.3.2.1
   N(omega)-(L-Arginino)succinate <=> L-arginine + Fumarate  (cytosol)
   Genes: 754088.3.1371_25.peg or 754088.3.4779_26.peg

5. Argininosuccinate Synthase, EC 6.3.4.5
   L-aspartate + ATP + L-citrulline => AMP + N(omega)-(L-Arginino)succinate + proton + Diphosphate  (cytosol)
   Genes: 754088.3.3901_23.peg

6. Asparagine Synthase (Glutamine-Hydrolysing), EC 6.3.5.4
   L-aspartate + ATP + L-glutamine + Water => AMP + L-asparagine + L-glutamate + proton + Diphosphate  (cytosol)
   Genes: 754088.3.704_11.peg

7. L-Asparagine Amidohydrolase / Cyanoamino Acid Metabolism / Nitrogen Metabolism Ec:3.5.1.1 Ec:3.5.1.38
   L-asparagine + Water => L-aspartate + Ammonium  (cytosol)
   Genes: 754088.3.2161_16.peg or 754088.3.5410_15.peg

8. asparagine synthetase, EC 6.3.1.1
   L-aspartate + ATP + Ammonium => AMP + L-asparagine + proton + Diphosphate  (cytosol)
   Genes: 754088.3.4501.peg

9. L-aspartase, EC 4.3.1.1
   L-aspartate => Fumarate + Ammonium  (cytosol)
   Genes: ECSTECH18_RS27350

10. Aspartate Transaminase, EC 2.6.1.1
   2-Oxoglutarate + L-aspartate <=> L-glutamate + Oxaloacetate  (cytosol)
   Genes: 754088.3.1065.peg or 754088.3.1736.peg or 754088.3.1737.peg or 754088.3.5267.peg

Genes: 754088.3.1466.peg, 754088.3.4952.peg, 754088.3.1371_25.peg, 754088.3.4779_26.peg, 754088.3.3901_23.peg, 754088.3.704_11.peg, 754088.3.4501.peg, ECSTECH18_RS27350, 754088.3.1065.peg, 754088.3.1736.peg, 754088.3.1737.peg, 754088.3.5267.peg, ECSTECH18_RS01760, 754088.3.2161_16.peg, 754088.3.5410_15.peg

Subsystem: Alanine and aspartate metabolism